ABC transporters - Bacillus sp. DU-106
KEGG pathway bacd02010
Organism: Bacillus sp. DU-106 (Prokaryotes > Bacteria > Bacilli > Bacillus)
The steps and any description are KEGG's general ones. This genome's genes are matched to them by orthology.
Only part of this genome's gene assignments is listed here.
Class: Environmental Information Processing > Membrane transport

[Interactions and regulation (reference wiring, genes placed by orthology)]
* Orthophosphate is linked to pstC (relation type not given).
* Orthophosphoric monoester is linked to phnC (relation type not given).
* Galactose oligosaccharide/Cyclomaltodextrin/Maltodextrin is linked to C3Y97_20805 [ganP] (relation type not given).
* D-Methionine is linked to the complex of C3Y97_01015 [metN] + C3Y97_01010 [metI] (relation type not given).
* AI-2/D-Ribose/D-Xylose is linked to rbsC (relation type not given).

[Genes]
* pstC (C3Y97_03755): phosphate transport system permease protein [K02037]
* pstC (C3Y97_22160): phosphate transport system permease protein [K02037]
* phnC (C3Y97_19185): phosphonate transport system ATP-binding protein [K02041; EC 7.3.2.2]
* C3Y97_01015: methionine ABC transporter ATP-binding protein [K02071]
* C3Y97_01010: metal ABC transporter permease [K02072]
* ftsE (C3Y97_26790): cell division transport system ATP-binding protein [K09812]
* rbsC (C3Y97_03505): ribose transport system permease protein [K10440]
* C3Y97_20805: sugar ABC transporter permease [K15771]
* cydC (C3Y97_09605): ATP-binding cassette, subfamily C, bacterial CydC [K16012]
* cydD (C3Y97_09600): ATP-binding cassette, subfamily C, bacterial CydD [K16013]
* lsa (C3Y97_18355): lincosamide and streptogramin A transport system ATP-binding/permease protein [K19350]
